Citric Acid Cycle in Escherichia coli (genome 562.50519)
Subsystem of BiGGr 562_50519, a genome-scale metabolic model of Escherichia coli (genome 562.50519). It holds 13 reactions and 21 genes.
The model file names no subsystems; reactions are grouped by the subsystem or pathway that their identifiers have in BiGG, VMH, KEGG or MetaCyc, so a group may be only a fragment of its pathway.

- 2-demethylmenaquinol-8 + fumarate(2-) => 2-demethylmenaquinone-8 + succinate(2-) in the cytosol. fumarate reductase (EC 1.3.99.1), encoded by KHEOGINC_00629 and KHEOGINC_00630 and KHEOGINC_00628 and KHEOGINC_00627.
- ATP(4-) + coenzyme A(4-) + succinate(2-) <=> ADP(3-) + phosphate + succinyl-CoA(5-) in the cytosol. succinyl-CoA synthetase (ADP-forming) (EC 6.2.1.5), encoded by KHEOGINC_04736 and KHEOGINC_04737.
- fumarate(2-) + H2O <=> (S)-malate(2-) in the cytosol. fumarase (EC 4.2.1.2), encoded by KHEOGINC_03691 or KHEOGINC_00671 or KHEOGINC_03692.
- (S)-malate(2-) + menaquinone-8 => menaquinol-8 + oxaloacetate(2-) in the cytosol. Malate dehydrogenase (menaquinone 8 as acceptor), encoded by KHEOGINC_02886.
- fumarate(2-) + menaquinol-8 => menaquinone-8 + succinate(2-) in the cytosol. fumarate reductase, encoded by KHEOGINC_00629 and KHEOGINC_00630 and KHEOGINC_00628 and KHEOGINC_00627.
- acetyl-CoA(4-) + H2O + oxaloacetate(2-) => citrate(3-) + coenzyme A(4-) + hydron in the cytosol. citrate synthase (EC 2.3.3.1, 2.3.3.16, 2.3.3.3), encoded by EOBHILMK_04808 and EOBHILMK_00236.
- citrate(3-) => acetate + oxaloacetate(2-) in the cytosol. Citrate lyase (EC 4.1.3.6), encoded by EOBHILMK_04912.
- ATP(4-) + citrate(3-) + coenzyme A(4-) => acetyl-CoA(4-) + ADP(3-) + oxaloacetate(2-) + phosphate in the cytosol. ATP-Citrate lyase (EC 2.3.3.8, 4.1.3.6), encoded by EOBHILMK_04911.
- 2-oxoglutarate(2-) + coenzyme A(4-) + NAD(1-) => CO2 + NADH(2-) + succinyl-CoA(5-) in the cytosol. 2-Oxogluterate dehydrogenase (EC 1.2.1.52, 1.2.4.2, 1.8.1.4), encoded by KHEOGINC_04738 and KHEOGINC_00258 and KHEOGINC_04739.
- (S)-malate(2-) + ubiquinone-8 => oxaloacetate(2-) + ubiquinol-8 in the cytosol. Malate dehydrogenase (ubiquinone 8 as acceptor), encoded by KHEOGINC_02886.
- (S)-malate(2-) + dioxygen => hydrogen peroxide + oxaloacetate(2-) in the cytosol. malate oxidase (EC 1.1.5.4), no gene assigned.
- cis-aconitate(3-) + H2O <=> isocitrate(3-) in the cytosol. aconitase (half-reaction B, Isocitrate hydro-lyase) (EC 4.2.1.3), encoded by KHEOGINC_00256 or KHEOGINC_03924.
- isocitrate(3-) + NADP(3-) <=> 2-oxoglutarate(2-) + CO2 + NADPH(4-) in the cytosol. isocitrate dehydrogenase (NADP) (EC 1.1.1.42), encoded by EOBHILMK_04248 and EOBHILMK_04310.